553190.4 (emmamglass/bacterialvaginosis_interactions): Glycine, serine and threonine metabolism
Organism: Gardnerella vaginalis 409-05
12 reactions and 13 genes.
The model file names no subsystems; reactions are grouped by the subsystem or pathway that their identifiers have in BiGG, VMH, KEGG or MetaCyc, so a group may be only a fragment of its pathway.
Identifiers like bph:Bphy_6284 are KEGG genes, often of other species, which seem to stand in for this genome's matching genes.

1. Creatine amidinohydrolase, EC 3.5.3.3
   Creatine + H2O -> Urea + Sarcosine  (cytosol)
   Genes: bph:Bphy_6284

2. Homoserine Dehydrogenase, EC 1.1.1.3
   L-Homoserine + NAD <-> NADH + H+ + L-Aspartate4-semialdehyde  (cytosol)
   Genes: gva:HMPREF0424_1231

3. Aspartate-Semialdehyde Dehydrogenase, EC 1.2.1.11
   4-Phospho-L-aspartate + NADPH + H+ <-> L-Aspartate4-semialdehyde + NADP + Phosphate  (cytosol)
   Genes: kci:CKCE_0405 or gva:HMPREF0424_0130

4. Homoserine Dehydrogenase, EC 1.1.1.3
   NADP + L-Homoserine <-> NADPH + H+ + L-Aspartate4-semialdehyde  (cytosol)
   Genes: gva:HMPREF0424_1231

5. L-2,4-diaminobutyrate:2-oxoglutarate 4-aminotransferase, EC 2.6.1.-, 2.6.1.76
   L-Glutamate + L-Aspartate4-semialdehyde <-> L-2,4-Diaminobutyrate + 2-Oxoglutarate  (cytosol)
   Genes: mmob:F6R98_00885

6. Aspartate Kinase, EC 2.7.2.4
   ATP + L-Aspartate <-> ADP + 4-Phospho-L-aspartate  (cytosol)
   Genes: blo:BL0493 or gvg:HMPREF0421_20042

7. L-O-Phosphoserine phosphohydrolase, EC 3.1.3.3
   phosphoserine + H2O -> Phosphate + L-Serine  (cytosol)
   Genes: gva:HMPREF0424_0898

8. L-Serine Ammonia-Lyase, EC 4.2.1.13, 4.3.1.17, 4.3.1.19
   L-Serine -> NH3 + Pyruvate  (cytosol)
   Genes: gva:HMPREF0424_0569

9. 5,10-Methylenetetrahydrofolate:glycine hydroxymethyltransferase, EC 2.1.2.1
   L-Serine + Tetrahydrofolate <-> H2O + Glycine + 5-10-Methylenetetrahydrofolate  (cytosol)
   Genes: emt:CPZ25_004365

10. Tryptophan Synthase, EC 4.2.1.20
   L-Serine + Indoleglycerol phosphate <-> H2O + L-Tryptophan + Glyceraldehyde3-phosphate  (cytosol)
   Genes: gva:HMPREF0424_1349

11. ATP:L-homoserine O-phosphotransferase, EC 2.7.1.39
   ATP + L-Homoserine -> ADP + H+ + O-Phospho-L-homoserine  (cytosol)
   Genes: gva:HMPREF0424_1230

12. O-Phospho-L-homoserine phospho-lyase (adding water), EC 4.2.3.1, 4.2.99.2
   O-Phospho-L-homoserine + H2O -> L-Threonine + Phosphate  (cytosol)
   Genes: gva:HMPREF0424_1019